A KEGG organism pathway
Organism: Devosia sp. SD17-2 (Prokaryotes > Bacteria > Alphaproteobacteria > Devosia)
The steps and any description are KEGG's general ones. This genome's genes are matched to them by orthology.
Only part of this genome's gene assignments is listed here.

Reactions:
Phosphoenolpyruvate => Pyruvate. ATP + Pyruvate <=> ADP + Phosphoenolpyruvate (R00200, EC 2.7.1.40). Catalysed by pyruvate kinase: pyk (NYQ88_18855).
Acetate <=> Acetyl adenylate. ATP + Acetate <=> Diphosphate + Acetyl adenylate (R00316, EC 6.2.1.1). Catalysed by acetyl-CoA synthetase: acs (NYQ88_08370).
Acetyl adenylate <=> Acetyl-CoA. Acetyl adenylate + CoA <=> AMP + Acetyl-CoA (R00236, EC 6.2.1.1). Catalysed by acetyl-CoA synthetase: acs.
Pyruvate => Oxaloacetate. ATP + Pyruvate + HCO3- <=> ADP + Orthophosphate + Oxaloacetate (R00344, EC 6.4.1.1). Catalysed by pyruvate carboxylase: pyc (NYQ88_02300).
Phosphoenolpyruvate => Pyruvate. Nucleoside triphosphate + Pyruvate <=> NDP + Phosphoenolpyruvate (R02320, EC 2.7.1.40). Catalysed by pyruvate kinase: pyk.
(S)-Malate <=> Fumarate. (S)-Malate <=> Fumarate + H2O (R01082, EC 4.2.1.2). Catalysed by fumarate hydratase, class II: fumC (NYQ88_02435).

The pathway described above: Pyruvate metabolism - Devosia sp. SD17-2
KEGG pathway devs00620
Class: Metabolism > Carbohydrate metabolism
